One subsystem of 981333.9 (emmamglass/ProbioticsAndWomensHealth), a genome-scale metabolic model of Acinetobacter parvus DSM 16617 = CIP 108168: 7 reactions and 7 genes.
The model file names no subsystems; reactions are grouped by the subsystem or pathway that their identifiers have in BiGG, VMH, KEGG or MetaCyc, so a group may be only a fragment of its pathway.
Identifiers like ajn:BVL33_15885 are KEGG genes, often of other species, which seem to stand in for this genome's matching genes.

1. 3-hydroxy-5-methylhex-4-enoyl-CoA hydro-lyase, EC 4.2.1.-, 4.2.1.17
   (2E)-5-Methylhexa-2,4-dienoyl-CoA + H2O <-> 3-Hydroxy-5-methylhex-4-enoyl-CoA  (cytosol)
   Genes: ajn:BVL33_15885 or ahl:AHTJS_03190 or pspg:AK823_06965 or ajn:BVL33_06370

2. 3-hydroxy-5-methylhex-4-enoyl-CoA:NAD+ oxidoreductase, EC 1.1.1.35
   3-Hydroxy-5-methylhex-4-enoyl-CoA + NAD <-> 5-Methyl-3-oxo-4-hexenoyl-CoA + NADH + H+  (cytosol)
   Genes: ajn:BVL33_15885 or ahl:AHTJS_03190

3. 3-methylcrotonyl-CoA:acetyl-CoA C-acyltransferase, EC 2.3.1.-, 2.3.1.16
   CoA + 5-Methyl-3-oxo-4-hexenoyl-CoA <-> Acetyl-CoA + Dimethylacryloyl-CoA  (cytosol)
   Genes: ajn:BVL33_15890

4. 7-methyl-3-oxo-6-octenoyl-CoA:acetyl-CoA C-acyltransferase, EC 2.3.1.-, 2.3.1.16
   7-Methyl-3-oxo-6-octenoyl-CoA + CoA <-> 5-Methylhex-4-enoyl-CoA + Acetyl-CoA  (cytosol)
   Genes: ajn:BVL33_15890

5. rxn07876, EC 1.2.1.-
   (R)-(+)-Citronellal + H2O + NAD <-> Citronellate + NADH + 2 H+  (cytosol)
   Genes: ads:FPL17_02910

6. rxn07885, EC 1.2.1.-
   (S)-(-)-Citronellal + H2O + NAD <-> NADH + 2 H+ + Citronellate  (cytosol)
   Genes: ads:FPL17_02910

7. citronellyl-CoA ligase, EC 6.2.1.-
   ATP + CoA + Citronellate -> Citronellyl-CoA + PPi + AMP + H+  (cytosol)
   Genes: ads:FPL17_12195

Subsystem: Geraniol degradation